AGORA2 Bacillus cereus AH1272: Pentose and glucuronate interconversions
Organism: Bacillus cereus AH1272
15 reactions and 26 genes.

- L-arabinitol + NADP+ <-> L-arabinose + H+ + NADPH in the cytosol. L-arabinitol:NADP oxidoreductase (EC 1.1.1.21), encoded by BCERE0029_RS01020 or BCERE0029_RS19210 or BCERE0029_RS23910. MetaNetX MNXR757.
- L-arabinose <-> L-Ribulose in the cytosol. L-arabinose isomerase (EC 5.3.1.4), encoded by BCERE0029_RS13900. MetaNetX MNXR5440.
- 2-Dehydro-3-deoxy-D-gluconate + ATP -> 2-Dehydro-3-deoxy-D-gluconate 6-phosphate + ADP + H+ in the cytosol. 2-dehydro-3-deoxygluconokinase (EC 2.7.1.178, 2.7.1.45), encoded by BCERE0029_RS03380.
- D-ribose <-> D-ribulose in the cytosol. D ribose aldose ketose isomerase, encoded by BCERE0029_RS05375. MetaNetX MNXR71594.
- phosphate + GDP-L-galactose <-> D-galactopyranose 1-phosphate + GDP + H+ in the cytosol. GDP-L-galactose phosphorylase, encoded by WP_000819495.1.
- L-Galactono-1,4-lactone + O2 <-> L-ascorbate + Hydrogen peroxide + H+ in the cytosol. L-Galactono-1,4-lactone:oxygen 3-oxidoreductase, encoded by WP_000860386.1 or WP_001228092.1.
- gamma-D-Galactonolactone + H2O <-> D-Galactonate + H+ in the cytosol. D-Galactono-1,4-lactone hydroxyacylhydrolase, encoded by WP_000767700.1.
- ATP + D-Galacturonate <-> ADP + D-Galacturonate 1-phosphate in the cytosol. ATP:D-galacturonate 1-phosphotransferase, encoded by WP_000944874.1 or WP_000106088.1 or BCERE0029_RS28285 or BCERE0029_RS14635 or BCERE0029_RS14205 or WP_000537077.1.
- D-glucuronate <-> D-Fructuronate in the cytosol. glucuronate isomerase (D-glucuronate) (EC 5.3.1.12), encoded by WP_000402279.1. MetaNetX MNXR2849.
- D-Galacturonate <-> D-Tagaturonate in the cytosol. glucuronate isomerase (D-galacturonate) (EC 5.3.1.12), encoded by WP_000402279.1. MetaNetX MNXR84894.
- ATP + D-ribulose 5-phosphate(2-) <-> ADP + H+ + D-Ribulose 1,5-bisphosphate in the cytosol. ATP:D-ribulose-5-phosphate 1-phosphotransferase (EC 2.7.1.19), encoded by WP_000793390.1. MetaNetX MNXR8268.
- L-Ribulose 5-phosphate <-> L-Xylulose 5-phosphate in the cytosol. L-ribulose-5-phosphate 3-epimerase (EC 5.1.3.22, 5.-.-.-), encoded by 526993.3.1682_38.peg. MetaNetX MNXR5347.
- Undecaprenyl phosphate + UDP-D-galactose(2-) <-> alpha-D-Galactosyl-diphosphoundecaprenol + UMP in the cytosol. UDP galactose:undecaprenyl-phosphate galactose phosphotransferase, encoded by BCERE0029_RS08010.
- H2O + 2 NAD+ + UDPglucose <-> 3 H+ + 2 NADH + UDP-D-glucuronate in the cytosol. UDPglucoseNAD+ oxidoreductase (EC 1.1.1.22), encoded by BCERE0029_RS24450 or BCERE0029_RS01975 or WP_000287619.1 or WP_000340110.1. MetaNetX MNXR70030.
- aldehydo-D-xylose <-> D-xylulose in the cytosol. xylose isomerase (EC 5.3.1.5), encoded by BCERE0029_RS23105 or WP_000103668.1. MetaNetX MNXR93714.

Genes: BCERE0029_RS01020, BCERE0029_RS19210, BCERE0029_RS23910, BCERE0029_RS13900, BCERE0029_RS03380, BCERE0029_RS05375, WP_000819495.1, WP_000860386.1, WP_001228092.1, WP_000767700.1, WP_000944874.1, WP_000106088.1, BCERE0029_RS28285, BCERE0029_RS14635, BCERE0029_RS14205, WP_000537077.1, WP_000402279.1, WP_000793390.1, 526993.3.1682_38.peg, BCERE0029_RS08010, BCERE0029_RS24450, BCERE0029_RS01975, WP_000287619.1, WP_000340110.1, BCERE0029_RS23105, WP_000103668.1